One subsystem of Path2Models BMID000000141836, a genome-scale metabolic model of Bacillus subtilis (strain 168): 16 reactions and 15 genes.
The model assigns no subsystems; reactions are grouped by the KEGG pathway of their KEGG reaction, so a group may be only a fragment of its pathway. Arrows are two-way because the pipeline did not curate directions.

1. ATP:thiamine-diphosphate phosphotransferase, EC 2.7.4.15, 2.7.6.2
   Thiamin triphosphate + ADP <=> ATP + Thiamine diphosphate  (intracellular)
   Genes: thiN [BSU15800]
   KEGG R00616

2. ATP:thiamin-phosphate phosphotransferase, EC 2.7.4.16
   ATP + thiamine(1+) monophosphate(2-) <=> ADP + Thiamine diphosphate  (intracellular)
   Genes: thiL [BSU05900]
   KEGG R00617

3. ATP:thiamine diphosphotransferase, EC 2.7.6.2
   H(+) + AMP + Thiamine diphosphate <=> ATP + Thiamine  (intracellular)
   Genes: thiN [BSU15800]
   KEGG R00619

4. Thiamin hydrolase, EC 3.5.99.2
   H2O + Thiamine <=> H(+) + 4-amino-5-hydroxymethyl-2-methylpyrimidine + 5-(2-hydroxyethyl)-4-methylthiazole  (intracellular)
   Genes: tenA [BSU11650]
   KEGG R02133

5. R03472
   4-amino-5-hydroxymethyl-2-methylpyrimidine <=> 5-amino-1-(5-phosphonato-D-ribosyl)imidazol-3-ium  (intracellular)
   Genes: thiC [BSU08790]
   KEGG R03472

6. ATP:4-amino-5-hydroxymethyl-2-methylpyrimidine 5-phosphotransferase, EC 2.7.1.49
   H(+) + ADP + 4-amino-2-methyl-5-phosphonatomethylpyrimidine(2-) <=> ATP + 4-amino-5-hydroxymethyl-2-methylpyrimidine  (intracellular)
   Genes: thiD [BSU11710]
   KEGG R03471

7. ATP:4-methyl-5-(2-hydroxyethyl)-thiazole 2-phosphotransferase, EC 2.7.1.50
   H(+) + ADP + 4-methyl-5-(2-phosphonatooxyethyl)thiazole(2-) <=> ATP + 5-(2-hydroxyethyl)-4-methylthiazole  (intracellular)
   Genes: thiM [BSU38300]
   KEGG R04448

8. Thiamin diphosphate phosphohydrolase, EC 3.6.1.15
   H2O + Thiamine diphosphate <=> H(+) + thiamine(1+) monophosphate(2-) + phosphate  (intracellular)
   Genes: thiL [BSU05900]
   KEGG R00615

9. 2-methyl-4-amino-5-hydroxymethylpyrimidine-diphosphate:4-methyl-5-(2-phosphoethyl)-thiazole 2-methyl-4-aminopyridine-5-methenyltransferase, EC 2.5.1.3
   H(+) + 2-Methyl-4-amino-5-hydroxymethylpyrimidine diphosphate + 4-methyl-5-(2-phosphonatooxyethyl)thiazole(2-) <=> diphosphate(3-) + thiamine(1+) monophosphate(2-)  (intracellular)
   Genes: thiE [BSU38290]
   KEGG R03223

10. ATP:[ThiS] adenylyltransferase, EC 2.7.7.73
   diphosphate(3-) + C15813 <=> C15810 + ATP  (intracellular)
   Genes: thiF [BSU11700]
   KEGG R07459

11. Thiamin-triphosphate phosphohydrolase, EC 3.6.1.28
   Thiamin triphosphate + H2O <=> H(+) + Thiamine diphosphate + phosphate  (intracellular)
   Genes: thiN [BSU15800]
   KEGG R00618

12. glycine oxidase, EC 1.4.3.19
   2-iminoacetate <=> glycine  (intracellular)
   Genes: thiO [BSU11670]
   KEGG R07463

13. L-cysteine:[ThiI] sulfurtransferase, EC 2.8.1.7
   L-cysteine zwitterion + [Enzyme]-cysteine <=> L-alanine zwitterion + [Enzyme]-S-sulfanylcysteine  (intracellular)
   Genes: iscSA [BSU27510] or nifS [BSU27880] or iscSB [BSU29590] or sufS [BSU32690]
   KEGG R07460

14. R07461
   [Enzyme]-S-sulfanylcysteine + C15813 <=> C15814  (intracellular)
   Genes: trmG [BSU29580]
   KEGG R07461

15. ATP:4-amino-2-methyl-5-phosphomethylpyrimidine phosphotransferase, EC 2.7.4.7
   2-Methyl-4-amino-5-hydroxymethylpyrimidine diphosphate + ADP <=> ATP + 4-amino-2-methyl-5-phosphonatomethylpyrimidine(2-)  (intracellular)
   Genes: thiD [BSU11710]
   KEGG R04509

16. 1-Deoxy-D-xylulose-5-phosphate pyruvate-lyase (carboxylating), EC 2.2.1.7
   H(+) + pyruvate + D-glyceraldehyde 3-phosphate <=> CO(2) + 1-deoxy-D-xylulose 5-phosphate(2-)  (intracellular)
   Genes: dxs [BSU24270]
   KEGG R05636

Subsystem: Thiamine metabolism